Lipids in an organism or community that the file does not name
Subsystem of 397 (emmaatlls/git_repository_emma), a genome-scale metabolic model of an organism or community that the file does not name. It holds 9 reactions and 8 genes.
The model file names no subsystems; reactions are grouped by the subsystem or pathway that their identifiers have in BiGG, VMH, KEGG or MetaCyc, so a group may be only a fragment of its pathway.

1. Acetyl CoA C acyltransferase  decanoyl CoA, EC 2.3.1.16
   Acetyl-CoA + Decanoyl CoA ⇌ 3-Oxododecanoyl-CoA + CoA  (cytosol)
   Genes: NHOLFE_02545

2. Acetyl CoA C acyltransferase  dodecanoyl CoA
   Acetyl-CoA + Dodecanoyl CoA n C120CoA ⇌ 3-Oxotetradecanoyl-CoA + CoA  (cytosol)
   Genes: NHOLFE_02545

3. Acyl CoA dehydrogenase  2 methylbutnoyl CoA, EC 1.3.99.2
   2 2-Methylbutanoyl-CoA + O2 → 2 Trans-2-Methylbut-2-enoyl-CoA + 2 H2O  (cytosol)
   Genes: NHOLFE_00494 or NHOLFE_03885

4. Acyl CoA dehydrogenase  decanoyl CoA, EC 1.3.99.3
   Decanoyl CoA + NAD+ ⇌ Trans-Dec-2-enoyl-CoA + H+ + NADH  (cytosol)
   Genes: NHOLFE_02678 or NHOLFE_04462

5. Acyl CoA dehydrogenase  dodecanoyl CoA
   Dodecanoyl CoA n C120CoA + NAD+ ⇌ H+ + NADH + Trans Dodec 2 enoyl CoA  (cytosol)
   Genes: NHOLFE_02678 or NHOLFE_04462

6. 3 hydroxyacyl CoA dehydratase  3 hydroxydodecanoyl CoA, EC 4.2.1.17, 4.2.1.74
   (S)-3-Hydroxydodecanoyl-CoA ⇌ H2O + Trans Dodec 2 enoyl CoA  (cytosol)
   Genes: NHOLFE_03321

7. Acyl-CoA dehydrogenase (hexadecanoyl-CoA)
   NAD+ + Palmitoyl-CoA (n-C16:0CoA) ⇌ H+ + Trans-Hexadec-2-enoyl-CoA + NADH  (cytosol)
   Genes: NHOLFE_02678 or NHOLFE_04462

8. 3 hydroxyacyl CoA dehydratase  3 hydroxybutanoyl CoA, EC 4.2.1.150, 4.2.1.17, 4.2.1.55
   S 3 Hydroxybutyryl CoA ⇌ Crotonoyl-CoA + H2O  (cytosol)
   Genes: NHOLFE_03321

9. B-ketoacyl synthetase (n-C14:0), EC 2.3.1.41
   Acetyl-CoA + 17 H+ + 6 Malonyl CoA + 12 NADPH → 6 CO2 + 7 CoA + 5 H2O + 12 NADP+ + Tetradecanoate (n-C14:0)  (cytosol)
   Genes: NHOLFE_00275 and NHOLFE_01866

Genes: NHOLFE_02545, NHOLFE_00494, NHOLFE_03885, NHOLFE_02678, NHOLFE_04462, NHOLFE_03321, NHOLFE_00275, NHOLFE_01866